new_model_v3 (LewisLabUCSD/celegans_reconciliation): Degradation of alkylacylglycerolipids
Organism: an organism or community that the file does not name
3 reactions and 5 genes.

1. glyceryl-ether monoxygenase
   O2 + Tetrahydrobiopterin + 1-Alkyl-2-lyso-sn-glycero-3-phosphocholine -> H2O + 6,7-Dihydrobiopterin + 1-hydroxyalkyl-2-lyso-sn-glycero-3-phosphocholine  (cytosol)
   Genes: BE10.2

2. Hydroxyalkyl-sn-glycerol decomposition
   1-hydroxyalkyl-2-lyso-sn-glycero-3-phosphocholine -> sn-Glycero-3-phosphocholine + Fatty aldehyde  (cytosol)
   Genes: NA

3. aldehyde:NAD+ oxidoreductase
   H2O + Nicotinamide adenine dinucleotide + Fatty aldehyde <-> 2 H+ + Nicotinamide adenine dinucleotide - reduced + R total 7  (cytosol)
   Genes: (K04F1.15 or T05H4.13) or F54D8.32